Terpenoid backbone biosynthesis in Amylolactobacillus amylophilus DSM 20533 = JCM 1125
Subsystem of Lactobacillus amylophilus DSM 20533 = JCM 1125 (Tjmoutinho/Lactobacillus), a genome-scale metabolic model of Amylolactobacillus amylophilus DSM 20533 = JCM 1125. It holds 9 reactions and 8 genes.
The model file names no subsystems; reactions are grouped by the subsystem or pathway that their identifiers have in BiGG, VMH, KEGG or MetaCyc, so a group may be only a fragment of its pathway.

- ATP + Mevalonic acid ⇌ ADP + H+ + 5-phosphomevalonate in the cytosol. ATP:(R)-mevalonate 5-phosphotransferase (EC 2.7.1.36), encoded by 1423721_._7_._peg_._1638.
- ATP + H+ + 5-phosphomevalonate ⇌ ADP + 5-diphosphomevalonate in the cytosol. ATP:(R)-5-phosphomevalonate phosphotransferase (EC 2.7.4.2), encoded by 1423721_._7_._peg_._1640.
- ATP + 5-diphosphomevalonate → ADP + Phosphate + CO2 + Isopentenyldiphosphate in the cytosol. ATP:(R)-5-diphosphomevalonate carboxy-lyase (adding ATP; isopentenyl-diphosphate-forming) (EC 4.1.1.33), encoded by 1423721_._7_._peg_._1639.
- Isopentenyldiphosphate + Farnesyldiphosphate → PPi + H+ + Geranylgeranyl diphosphate in the cytosol. trans,trans-Farnesyl-diphosphate:isopentenyl-diphosphate farnesyltranstransferase (EC 2.5.1.29), encoded by 1423721_._7_._peg_._359.
- Isopentenyldiphosphate ⇌ DMAPP in the cytosol. Isopentenyl-diphosphate delta3-delta2-isomerase (EC 5.3.3.2), encoded by 1423721_._7_._peg_._1641.
- Isopentenyldiphosphate + DMAPP → PPi + H+ + Geranyldiphosphate in the cytosol. Dimethylallyl-diphosphate:isopentenyl-diphosphate (EC 2.5.1.1), encoded by 1423721_._7_._peg_._156.
- Isopentenyldiphosphate + Geranyldiphosphate → PPi + H+ + Farnesyldiphosphate in the cytosol. Geranyl-diphosphate:isopentenyl-diphosphate geranyltrans-transferase (EC 2.5.1.10), encoded by 1423721_._7_._peg_._156 or 1423721_._7_._peg_._156.
- 8 Isopentenyldiphosphate + Farnesyldiphosphate ⇌ 8 PPi + 8 H+ + Bactoprenyl diphosphate in the cytosol. Undecaprenyl diphosphate synthase (EC 2.5.1.31), encoded by 1423721_._7_._peg_._84.
- 2 NAD + CoA + Mevalonic acid ⇌ 2 NADH + 2 H+ + HMG-CoA in the cytosol. (R)-Mevalonate:NAD+ oxidoreductase (CoA-acetylating) (EC 1.1.1.88), encoded by 1423721_._7_._peg_._1276.